Glutamate metabolism in an organism or community that the file does not name
Subsystem of Leaf371 (apachecolab/GEM-Generation-Pipeline), a genome-scale metabolic model of an organism or community that the file does not name. It holds 13 reactions and 22 genes.

1. Glutathione oxidoreductase, EC 1.8.1.7
   Oxidized glutathione + H+ + NADPH <-> 2 Reduced glutathione + NADP+  (cytosol)
   Genes: WP_062592880.1 or WP_062595645.1

2. 1-pyrroline-5-carboxylate dehydrogenase, EC 1.2.1.88, 1.5.1.12
   1-Pyrroline-5-carboxylate + 2 H_2O + NAD+ -> L-Glutamate + H+ + NADH  (cytosol)
   Genes: WP_062595222.1

3. L-alanine transaminase, EC 2.6.1.2
   2-Oxoglutarate + L-Alanine <-> L-Glutamate + Pyruvate  (cytosol)
   Genes: WP_062596454.1

4. Glutamine synthetase, EC 6.3.1.2
   ATP + L-Glutamate + Ammonium -> ADP + L-Glutamine + H+ + Phosphate  (cytosol)
   Genes: WP_062592409.1 or WP_062592644.1 or WP_062593134.1

5. Glutaminase, EC 1.4.1.13, 1.4.7.1, 3.5.1.2, 3.5.1.38, 4.3.3.6, 6.3.4.2, 6.3.5.2, 6.3.5.4, 6.3.5.5
   L-Glutamine + H_2O -> L-Glutamate + Ammonium  (cytosol)
   Genes: WP_062592994.1 or WP_062595311.1

6. Glutamate dehydrogenase  NAD, EC 1.4.1.2, 1.4.1.3, 1.4.1.4
   L-Glutamate + H_2O + NAD+ <-> 2-Oxoglutarate + H+ + NADH + Ammonium  (cytosol)
   Genes: WP_062593596.1

7. 4-aminobutyrate transaminase, EC 2.6.1.19
   4-Aminobutanoate + 2-Oxoglutarate -> L-Glutamate + Succinic semialdehyde  (cytosol)
   Genes: WP_062595192.1 or WP_062596285.1

8. Glutamate racemase, EC 5.1.1.3
   D-Glutamate <-> L-Glutamate  (cytosol)
   Genes: WP_062591679.1 or WP_082476900.1

9. Succinate-semialdehyde dehydrogenase (NADP), EC 1.2.1.16, 1.2.1.79
   H_2O + NADP+ + Succinic semialdehyde -> 2 H+ + NADPH + Succinate  (cytosol)
   Genes: WP_062593349.1 or WP_062596284.1 or WP_062597298.1 or WP_062597299.1

10. D-alanine transaminase, EC 2.6.1.21
   2-Oxoglutarate + D-Alanine <-> D-Glutamate + Pyruvate  (cytosol)
   Genes: WP_062595210.1 or WP_062597078.1

11. Glutamate synthase  NADH2, EC 1.4.1.14
   2-Oxoglutarate + L-Glutamine + H+ + NADH -> 2 L-Glutamate + NAD+  (cytosol)
   Genes: WP_162242441.1

12. Glutamate synthase (NADPH), EC 1.4.1.13
   2-Oxoglutarate + L-Glutamine + H+ + NADPH -> 2 L-Glutamate + NADP+  (cytosol)
   Genes: WP_162242441.1 or (WP_062595857.1 and WP_162242441.1)

13. PUTA3, EC 1.2.1.88, 1.5.1.12
   L-Glutamate 5-semialdehyde + H_2O + NAD+ -> L-Glutamate + 2 H+ + NADH  (cytosol)
   Genes: WP_062595222.1

Genes: WP_062595192.1, WP_062596285.1, WP_062595210.1, WP_062597078.1, WP_062596454.1, WP_062592409.1, WP_062592644.1, WP_062593134.1, WP_062593596.1, WP_062592994.1, WP_062595311.1, WP_062591679.1, WP_082476900.1, WP_162242441.1, WP_062595857.1, WP_062592880.1, WP_062595645.1, WP_062595222.1, WP_062593349.1, WP_062596284.1, WP_062597298.1, WP_062597299.1